A KEGG organism pathway
Organism: Mycobacterium tuberculosis EAI5 (Prokaryotes > Bacteria > Actinomycetota > Mycobacterium)
The steps and any description are KEGG's general ones. This genome's genes are matched to them by orthology.

[Reaction sequence 1]
1. D-Glucose 1-phosphate => dTDP-glucose. dTTP + D-Glucose 1-phosphate <=> Diphosphate + dTDP-glucose (R02328, EC 2.7.7.24). Catalysed by glucose-1-phosphate thymidylyltransferase: M943_01755.
2. dTDP-glucose => dTDP-4-oxo-6-deoxy-D-glucose. dTDP-glucose <=> dTDP-4-oxo-6-deoxy-D-glucose + H2O (R06513, EC 4.2.1.46). Catalysed by dTDP-glucose 4,6-dehydratase: M943_19445, M943_17840.
3. dTDP-4-oxo-6-deoxy-D-glucose <=> dTDP-4-dehydro-beta-L-rhamnose (R06514, EC 5.1.3.13). Catalysed by dTDP-4-dehydrorhamnose 3,5-epimerase: M943_17845.
4. dTDP-4-dehydro-beta-L-rhamnose => dTDP-L-rhamnose. dTDP-L-rhamnose + NADP+ <=> dTDP-4-dehydro-beta-L-rhamnose + NADPH + H+ (R02777, EC 1.1.1.133). Catalysed by dTDP-4-dehydrorhamnose reductase: M943_16880.

[Further reactions]
- dTDP-6-deoxy-beta-L-talose <=> dTDP-L-rhamnose (R10279, EC 5.1.3.25). Catalysed by dTDP-L-rhamnose 4-epimerase: M943_02780.

Name of this pathway: Polyketide sugar unit biosynthesis - Mycobacterium tuberculosis EAI5
KEGG pathway mtx00523
Class: Metabolism > Metabolism of terpenoids and polyketides

[Modules complete in this genome]
- dTDP-L-Rha biosynthesis, Glc-1P => dTDP-L-Rha (M00793)
